# Cardiolipin Biosynthesis CL(i-14:0/23:0/23:0/24:0) (SMP0288162, PW290042)

Organism: Homo sapiens
Category: Metabolite Pathway / Metabolic

## Reactions among these elements
1. Dihydroxyacetone phosphate + NADH => Glycerol 3-phosphate + NAD; catalyst: Glycerol-3-phosphate dehydrogenase [NAD(+)], cytoplasmic (GPD1)
2. Isotetradecanoyl-CoA + Glycerol 3-phosphate => Coenzyme A + LysoPA(i-14:0/0:0); catalyst: Glycerol-3-phosphate acyltransferase (GPAM)

## Proteins
Glycerol-3-phosphate dehydrogenase [NAD(+)], cytoplasmic (GPD1, P21695); 1-Acyl-sn-glycerol-3-phosphate acyltransferase epsilon (AGPAT5, Q9NUQ2); Phosphatidate cytidylyltransferase 2 (CDS2, O95674); CDP-diacylglycerol--glycerol-3-phosphate 3-phosphatidyltransferase, mitochondrial (PGS1, Q32NB8); Phosphatidylglycerophosphatase and protein-tyrosine phosphatase 1 (PTPMT1, Q8WUK0); Cardiolipin synthase (CRLS1, Q9UJA2); Glycerol-3-phosphate acyltransferase

## Genes in the diagram
GPAM

## Metabolites
Coenzyme A; Cytidine monophosphate; Cytidine triphosphate; Dihydroxyacetone phosphate; Glycerol 3-phosphate; Hydrogen Ion; Isotetradecanoyl-CoA; LysoPA(i-14:0/0:0); NAD; NADH; PG(16:0/16:0); Phosphate; Pyrophosphate; Water

## Description
Cardiolipin (CL) is an important component of the inner mitochondrial membrane where it constitutes about 20% of the total lipid composition. It is essential for the optimal function of numerous enzymes that are involved in mitochondrial energy metabolism (Wikipedia). Cardiolipin biosynthesis occurs mainly in the mitochondria, but there also exists an alternative synthesis route for CDP-diacylglycerol that takes place in the endoplasmic reticulum. This second route may supplement this pathway. All membrane-localized enzymes are coloured dark green in the image. First, dihydroxyacetone phosphate (or glycerone phosphate) from glycolysis is used by the cytosolic enzyme glycerol-3-phosphate dehydrogenase [NAD(+)] to synthesize sn-glycerol 3-phosphate. Second, the mitochondrial outer membrane enzyme glycerol-3-phosphate acyltransferase esterifies an acyl-group to the sn-1 position of sn-glycerol 3-phosphate to form 1-acyl-sn-glycerol 3-phosphate (lysophosphatidic acid or LPA). Third, the enzyme 1-acyl-sn-glycerol-3-phosphate acyltransferase converts LPA into phosphatidic acid (PA or 1,2-diacyl-sn-glycerol 3-phosphate) by esterifying an acyl-group to the sn-2 position of the glycerol backbone. PA is then transferred to the inner mitochondrial membrane to continue cardiolipin synthesis. Fourth, magnesium-dependent phosphatidate cytidylyltransferase catalyzes the conversion of PA into CDP-diacylglycerol. Fifth, CDP-diacylglycerol--glycerol-3-phosphate 3-phosphatidyltransferase synthesizes phosphatidylglycerophosphate (PGP). Sixth, phosphatidylglycerophosphatase and protein-tyrosine phosphatase dephosphorylates PGP to form phosphatidylglycerol (PG). Last, cardiolipin synthase catalyzes the synthesis of cardiolipin by transferring a phosphatidyl group from a second CDP-diacylglycerol to PG. It requires a divalent metal cation cofactor.

## References
PMID 16678169, PMID 21173190, PMID 22409430, PMID 18238778, PMID 16460752, PMID 24549054, PMID 7772607, PMID 14702039, PMID 17974005